Microbial metabolism in diverse environments - Orrella daihaiensis (part 1 of 2)
KEGG pathway odh01120
Organism: Orrella daihaiensis (Prokaryotes > Bacteria > Betaproteobacteria > Orrella)
Derived from the reference map by orthology, which does not show that the pathway is active here.
Only part of this genome's gene assignments is listed here.
Class: Pathway map

## Methylcitrate cycle (module M00982, complete in this genome)
1. Oxaloacetate + Propanoyl-CoA <=> 2-Methylcitrate. 2-Methylcitrate + CoA <=> Propanoyl-CoA + Oxaloacetate + H2O (R00931, EC 2.3.3.5). Catalysed by 2-methylcitrate synthase: prpC (DHf2319_09285).
2. 2-Methylcitrate <=> 2-Methyl-trans-aconitate. 2-Methylcitrate <=> 2-Methyl-trans-aconitate + H2O (R11263, EC 4.2.1.117). Catalysed by 2-methylcitrate dehydratase (2-methyl-trans-aconitate forming): acnD (DHf2319_09290).
3. 2-Methyl-trans-aconitate <=> (Z)-But-2-ene-1,2,3-tricarboxylate (R11264, EC 5.3.3.-). Catalysed by 2-methylaconitate isomerase: prpF (DHf2319_09295).
4. (Z)-But-2-ene-1,2,3-tricarboxylate <=> (2S,3R)-3-Hydroxybutane-1,2,3-tricarboxylate. (2S,3R)-3-Hydroxybutane-1,2,3-tricarboxylate <=> (Z)-But-2-ene-1,2,3-tricarboxylate + H2O (R04425, EC 4.2.1.99). Catalysed by aconitate hydratase 2 / 2-methylisocitrate dehydratase: acnB (DHf2319_09305); aconitate hydratase A / 2-methylisocitrate dehydratase: acnA (DHf2319_09310).
5. (2S,3R)-3-Hydroxybutane-1,2,3-tricarboxylate <=> Succinate. (2S,3R)-3-Hydroxybutane-1,2,3-tricarboxylate <=> Pyruvate + Succinate (R00409, EC 4.1.3.30). Catalysed by isocitrate/methylisocitrate lyase: aceA (DHf2319_04765); methylisocitrate lyase: prpB (DHf2319_09280).
6. Succinate <=> Fumarate. Quinone + Succinate <=> Hydroquinone + Fumarate (R02164, EC 1.3.5.1). Catalysed by succinate dehydrogenase flavoprotein subunit: DHf2319_09255; succinate dehydrogenase iron-sulfur subunit: DHf2319_09250; succinate dehydrogenase cytochrome b subunit: sdhC (DHf2319_09265); succinate dehydrogenase membrane anchor subunit: sdhD (DHf2319_09260).
7. Fumarate <=> (S)-Malate. (S)-Malate <=> Fumarate + H2O (R01082, EC 4.2.1.2). Catalysed by fumarate hydratase, class I: DHf2319_10980; fumarate hydratase, class II: fumC (DHf2319_05180).
8. (S)-Malate <=> Oxaloacetate. (S)-Malate + NAD+ <=> Oxaloacetate + NADH + H+ (R00342, EC 1.1.1.37). Catalysed by malate dehydrogenase: DHf2319_09275.

## Ectoine biosynthesis, aspartate => ectoine (module M00033, complete in this genome)
1. L-Aspartate <=> 4-Phospho-L-aspartate. ATP + L-Aspartate <=> ADP + 4-Phospho-L-aspartate (R00480, EC 2.7.2.4). Catalysed by aspartate kinase: DHf2319_04610.
2. 4-Phospho-L-aspartate <=> L-Aspartate 4-semialdehyde. L-Aspartate 4-semialdehyde + Orthophosphate + NADP+ <=> 4-Phospho-L-aspartate + NADPH + H+ (R02291, EC 1.2.1.11). Catalysed by aspartate-semialdehyde dehydrogenase: asd (DHf2319_07940).
3. L-Aspartate 4-semialdehyde <=> L-2,4-Diaminobutanoate. L-Glutamate + L-Aspartate 4-semialdehyde <=> 2-Oxoglutarate + L-2,4-Diaminobutanoate (R06977, EC 2.6.1.76). Catalysed by diaminobutyrate-2-oxoglutarate transaminase: ectB (DHf2319_06810).
4. L-2,4-Diaminobutanoate <=> N(gamma)-Acetyldiaminobutyrate. L-2,4-Diaminobutanoate + Acetyl-CoA <=> N(gamma)-Acetyldiaminobutyrate + CoA (R06978, EC 2.3.1.178). Catalysed by L-2,4-diaminobutyric acid acetyltransferase: ectA (DHf2319_06805).
5. N(gamma)-Acetyldiaminobutyrate <=> Ectoine. N(gamma)-Acetyldiaminobutyrate <=> H2O + Ectoine (R06979, EC 4.2.1.108). Catalysed by L-ectoine synthase: DHf2319_06815.

## Pentose phosphate pathway, non-oxidative phase, fructose-6P => ribose-5P (module M00007, complete in this genome)
1. D-Fructose 6-phosphate + D-Glyceraldehyde 3-phosphate <=> D-Erythrose 4-phosphate + D-Xylulose 5-phosphate (R01067, EC 2.2.1.1). Catalysed by transketolase: tkt (DHf2319_04250).
2. D-Erythrose 4-phosphate + D-Fructose 6-phosphate <=> Sedoheptulose 7-phosphate + D-Glyceraldehyde 3-phosphate. Sedoheptulose 7-phosphate + D-Glyceraldehyde 3-phosphate <=> D-Erythrose 4-phosphate + D-Fructose 6-phosphate (R08575, EC 2.2.1.2). Catalysed by transaldolase: tal (DHf2319_10835).
3. Sedoheptulose 7-phosphate + D-Glyceraldehyde 3-phosphate <=> D-Ribose 5-phosphate + D-Xylulose 5-phosphate (R01641, EC 2.2.1.1). Catalysed by transketolase: tkt.
4. D-Xylulose 5-phosphate <=> D-Ribulose 5-phosphate. D-Ribulose 5-phosphate <=> D-Xylulose 5-phosphate (R01529, EC 5.1.3.1). Catalysed by ribulose-phosphate 3-epimerase: rpe (DHf2319_12905).
5. D-Ribulose 5-phosphate <=> D-Ribose 5-phosphate. D-Ribose 5-phosphate <=> D-Ribulose 5-phosphate (R01056, EC 5.3.1.6). Catalysed by ribose 5-phosphate isomerase A: rpiA (DHf2319_06565).

## Phosphate acetyltransferase-acetate kinase pathway, acetyl-CoA => acetate (module M00579, complete in this genome)
1. Acetyl-CoA <=> Acetyl phosphate. Acetyl-CoA + Orthophosphate <=> CoA + Acetyl phosphate (R00230, EC 2.3.1.8). Catalysed by phosphate acetyltransferase: DHf2319_04265.
2. Acetyl phosphate <=> Acetate. ATP + Acetate <=> ADP + Acetyl phosphate (R00315, EC 2.7.2.1). Catalysed by acetate kinase: DHf2319_02915.

## Reductive pentose phosphate cycle (Calvin cycle) (module M00165, partly present)
1. CO2 + D-Ribulose 1,5-bisphosphate <=> 3-Phospho-D-glycerate. Reaction R00024.
2. 3-Phospho-D-glycerate <=> 3-Phospho-D-glyceroyl phosphate. ATP + 3-Phospho-D-glycerate <=> ADP + 3-Phospho-D-glyceroyl phosphate (R01512, EC 2.7.2.3). Catalysed by phosphoglycerate kinase: DHf2319_04260.
3. 3-Phospho-D-glyceroyl phosphate <=> D-Glyceraldehyde 3-phosphate. D-Glyceraldehyde 3-phosphate + Orthophosphate + NAD+ <=> 3-Phospho-D-glyceroyl phosphate + NADH + H+ (R01061, EC 1.2.1.12). Catalysed by glyceraldehyde 3-phosphate dehydrogenase (phosphorylating): gap (DHf2319_04255).
4. D-Glyceraldehyde 3-phosphate <=> Glycerone phosphate (R01015, EC 5.3.1.1). Catalysed by triosephosphate isomerase (TIM): DHf2319_03760.
5. D-Glyceraldehyde 3-phosphate + Glycerone phosphate <=> D-Fructose 1,6-bisphosphate. D-Fructose 1,6-bisphosphate <=> Glycerone phosphate + D-Glyceraldehyde 3-phosphate (R01068, EC 4.1.2.13). Catalysed by fructose-bisphosphate aldolase, class II: DHf2319_04285.
6. D-Fructose 1,6-bisphosphate <=> D-Fructose 6-phosphate. D-Fructose 1,6-bisphosphate + H2O <=> D-Fructose 6-phosphate + Orthophosphate (R00762, EC 3.1.3.11). Catalysed by fructose-1,6-bisphosphatase I: DHf2319_06705.
7. D-Fructose 6-phosphate + D-Glyceraldehyde 3-phosphate <=> D-Erythrose 4-phosphate + D-Xylulose 5-phosphate. Reaction R01067 (tkt), as in step 1 of module M00007.
8. D-Erythrose 4-phosphate + Glycerone phosphate <=> Sedoheptulose 1,7-bisphosphate. Sedoheptulose 1,7-bisphosphate <=> Glycerone phosphate + D-Erythrose 4-phosphate (R01829, EC 4.1.2.13). Catalysed by fructose-bisphosphate aldolase, class II: DHf2319_04285.
9. From the product of step 7: D-Erythrose 4-phosphate + D-Fructose 6-phosphate <=> Sedoheptulose 7-phosphate + D-Glyceraldehyde 3-phosphate. Reaction R08575 (tal), as in step 2 of module M00007.
10. From the product of step 8: Sedoheptulose 1,7-bisphosphate <=> Sedoheptulose 7-phosphate. Reaction R01845.
11. Sedoheptulose 7-phosphate + D-Glyceraldehyde 3-phosphate <=> D-Ribose 5-phosphate + D-Xylulose 5-phosphate. Reaction R01641 (tkt), as in step 3 of module M00007.
12. D-Ribose 5-phosphate <=> D-Ribulose 5-phosphate. Reaction R01056 (rpiA), as in step 5 of module M00007.
13. From the product of step 11: D-Xylulose 5-phosphate <=> D-Ribulose 5-phosphate. Reaction R01529 (rpe), as in step 4 of module M00007.
14. D-Ribulose 5-phosphate <=> D-Ribulose 1,5-bisphosphate. Reaction R01523.

## Reductive citrate cycle (Arnon-Buchanan cycle) (module M00173, partly present)
1. Acetyl-CoA <=> Pyruvate. Reaction R01196 or R10866.
2. Pyruvate <=> Phosphoenolpyruvate. ATP + Pyruvate + H2O <=> AMP + Phosphoenolpyruvate + Orthophosphate (R00199, EC 2.7.9.2). Catalysed by pyruvate, water dikinase: ppsA (DHf2319_07595).
3. Phosphoenolpyruvate <=> Oxaloacetate. Orthophosphate + Oxaloacetate <=> H2O + Phosphoenolpyruvate + CO2 (R00345, EC 4.1.1.31). Catalysed by phosphoenolpyruvate carboxylase: ppc (DHf2319_03900).
4. Oxaloacetate <=> (S)-Malate. Reaction R00342 (DHf2319_09275), as in step 8 of module M00982.
5. (S)-Malate <=> Fumarate. Reaction R01082 (DHf2319_10980, fumC), as in step 7 of module M00982.
6. Fumarate <=> Succinate. Reaction R02164 (DHf2319_09255, DHf2319_09250, sdhC, sdhD), as in step 6 of module M00982.
7. Succinate <=> Succinyl-CoA. ATP + Succinate + CoA <=> ADP + Orthophosphate + Succinyl-CoA (R00405, EC 6.2.1.5). Catalysed by succinyl-CoA synthetase alpha subunit: sucD (DHf2319_09775); succinyl-CoA synthetase beta subunit: sucC (DHf2319_09780).
8. Succinyl-CoA <=> 2-Oxoglutarate. Reaction R01197.
9. 2-Oxoglutarate <=> Isocitrate. Isocitrate + NADP+ <=> 2-Oxoglutarate + CO2 + NADPH + H+ (R00267, EC 1.1.1.42). Catalysed by isocitrate dehydrogenase: icd (DHf2319_05945), DHf2319_12680.
10. Isocitrate <=> cis-Aconitate. Isocitrate <=> cis-Aconitate + H2O (R01900, EC 4.2.1.3). Catalysed by aconitate hydratase 2 / 2-methylisocitrate dehydratase: acnB; aconitate hydratase A / 2-methylisocitrate dehydratase: acnA.
11. cis-Aconitate <=> Citrate. Citrate <=> cis-Aconitate + H2O (R01325, EC 4.2.1.3). Catalysed by aconitate hydratase 2 / 2-methylisocitrate dehydratase: acnB; aconitate hydratase A / 2-methylisocitrate dehydratase: acnA.
12. Citrate <=> (3S)-Citryl-CoA. Reaction R01322.
13. (3S)-Citryl-CoA <=> Oxaloacetate + Acetyl-CoA. Reaction R00354.

## Formaldehyde assimilation, serine pathway (module M00346, partly present)
1. Glycine <=> L-Serine. 5,10-Methylenetetrahydrofolate + Glycine + H2O <=> Tetrahydrofolate + L-Serine (R00945, EC 2.1.2.1). Catalysed by glycine hydroxymethyltransferase: DHf2319_12055.
2. L-Serine <=> Hydroxypyruvate. L-Serine + Glyoxylate <=> Hydroxypyruvate + Glycine (R00588, EC 2.6.1.45). Catalysed by alanine-glyoxylate transaminase / serine-glyoxylate transaminase / serine-pyruvate transaminase: DHf2319_03175, DHf2319_05905.
3. Hydroxypyruvate <=> D-Glycerate. D-Glycerate + NAD+ <=> Hydroxypyruvate + NADH + H+ (R01388, EC 1.1.1.29). Catalysed by glycerate dehydrogenase: DHf2319_09375.
4. D-Glycerate <=> 2-Phospho-D-glycerate. D-Glycerate + ATP <=> 2-Phospho-D-glycerate + ADP (R08572, EC 2.7.1.165). Catalysed by glycerate 2-kinase: DHf2319_11025.
5. 2-Phospho-D-glycerate <=> Phosphoenolpyruvate. 2-Phospho-D-glycerate <=> Phosphoenolpyruvate + H2O (R00658, EC 4.2.1.11). Catalysed by enolase 1/2/3: eno (DHf2319_08715).
6. Phosphoenolpyruvate <=> Oxaloacetate. Reaction R00345 (ppc), as in step 3 of module M00173.
7. Oxaloacetate <=> (S)-Malate. Reaction R00342 (DHf2319_09275), as in step 8 of module M00982.
8. (S)-Malate <=> L-Malyl-CoA. Reaction R01256.
9. L-Malyl-CoA <=> Glyoxylate. Reaction R00473.
10. Glyoxylate <=> Glycine. Reaction R00588 (DHf2319_03175, DHf2319_05905), as in step 2 of module M00346.

## Pentose phosphate pathway (Pentose phosphate cycle) (module M00004, partly present)
1. beta-D-Glucose 6-phosphate <=> D-Glucono-1,5-lactone 6-phosphate. Reaction R02736 or R10907.
2. D-Glucono-1,5-lactone 6-phosphate <=> 6-Phospho-D-gluconate. Reaction R02035.
3. 6-Phospho-D-gluconate <=> D-Ribulose 5-phosphate. Reaction R01528 or R10221.
4. D-Ribulose 5-phosphate <=> D-Xylulose 5-phosphate. Reaction R01529 (rpe), as in step 4 of module M00007.
5. From the product of step 3: D-Ribulose 5-phosphate <=> D-Ribose 5-phosphate. Reaction R01056 (rpiA), as in step 5 of module M00007.
6. D-Ribose 5-phosphate + D-Xylulose 5-phosphate <=> Sedoheptulose 7-phosphate + D-Glyceraldehyde 3-phosphate. Reaction R01641 (tkt), as in step 3 of module M00007.
7. Sedoheptulose 7-phosphate + D-Glyceraldehyde 3-phosphate <=> D-Erythrose 4-phosphate + D-Fructose 6-phosphate. Reaction R08575 (tal), as in step 2 of module M00007.
8. D-Erythrose 4-phosphate + D-Xylulose 5-phosphate <=> D-Fructose 6-phosphate + D-Glyceraldehyde 3-phosphate. Reaction R01067 (tkt), as in step 1 of module M00007.
9. D-Fructose 6-phosphate <=> alpha-D-Glucose 6-phosphate. alpha-D-Glucose 6-phosphate <=> D-Fructose 6-phosphate (R13199, EC 5.3.1.9). Catalysed by glucose-6-phosphate isomerase: pgi (DHf2319_02265).
10. alpha-D-Glucose 6-phosphate <=> beta-D-Glucose 6-phosphate (R02739, EC 5.3.1.9). Catalysed by glucose-6-phosphate isomerase: pgi.

## Phenylacetate degradation, phenylaxetate => acetyl-CoA/succinyl-CoA (module M00878, partly present)
1. Phenylacetic acid <=> Phenylacetyl-CoA. ATP + Phenylacetic acid + CoA <=> AMP + Diphosphate + Phenylacetyl-CoA (R02539, EC 6.2.1.30). Catalysed by phenylacetate-CoA ligase: paaF (DHf2319_04455).
2. Phenylacetyl-CoA <=> 2-(1,2-Epoxy-1,2-dihydrophenyl)acetyl-CoA. Phenylacetyl-CoA + Oxygen + NADPH + H+ <=> 2-(1,2-Epoxy-1,2-dihydrophenyl)acetyl-CoA + H2O + NADP+ (R09838, EC 1.14.13.149). Catalysed by ring-1,2-phenylacetyl-CoA epoxidase subunit PaaA: paaA (DHf2319_04445); ring-1,2-phenylacetyl-CoA epoxidase subunit PaaB: paaB (DHf2319_04440); ring-1,2-phenylacetyl-CoA epoxidase subunit PaaC: paaC (DHf2319_04435); ring-1,2-phenylacetyl-CoA epoxidase subunit PaaD: paaJ (DHf2319_04430).
3. 2-(1,2-Epoxy-1,2-dihydrophenyl)acetyl-CoA <=> 2-Oxepin-2(3H)-ylideneacetyl-CoA (R09837, EC 5.3.3.18). Catalysed by 2-(1,2-epoxy-1,2-dihydrophenyl)acetyl-CoA isomerase: DHf2319_04465.
4. 2-Oxepin-2(3H)-ylideneacetyl-CoA <=> 3-Oxo-5,6-dehydrosuberyl-CoA semialdehyde. Reaction R09836.
5. 3-Oxo-5,6-dehydrosuberyl-CoA semialdehyde <=> 3-Oxo-5,6-dehydrosuberyl-CoA. Reaction R09820.
6. 3-Oxo-5,6-dehydrosuberyl-CoA <=> 5-Carboxy-2-pentenoyl-CoA. 3-Oxo-5,6-dehydrosuberyl-CoA + CoA <=> 5-Carboxy-2-pentenoyl-CoA + Acetyl-CoA (R09839, EC 2.3.1.223). Catalysed by 2-(1,2-epoxy-1,2-dihydrophenyl)acetyl-CoA isomerase: DHf2319_04465.
7. 5-Carboxy-2-pentenoyl-CoA <=> (3S)-3-Hydroxyadipyl-CoA. 5-Carboxy-2-pentenoyl-CoA + H2O <=> (3S)-3-Hydroxyadipyl-CoA (R06942, EC 4.2.1.17). Catalysed by enoyl-CoA hydratase: DHf2319_12555.
8. (3S)-3-Hydroxyadipyl-CoA <=> 3-Oxoadipyl-CoA. (3S)-3-Hydroxyadipyl-CoA + NAD+ <=> 3-Oxoadipyl-CoA + NADH + H+ (R06941, EC 1.1.1.157). Catalysed by 3-hydroxybutyryl-CoA dehydrogenase: DHf2319_12480.
9. 3-Oxoadipyl-CoA <=> Succinyl-CoA. Succinyl-CoA + Acetyl-CoA <=> CoA + 3-Oxoadipyl-CoA (R00829, EC 2.3.1.174). Catalysed by 3-oxoadipyl-CoA thiolase: pcaF (DHf2319_04450), pcaF (DHf2319_06990).

## Dissimilatory nitrate reduction, nitrate => ammonia (module M00530, partly present)
1. Nitrate <=> Nitrite. Nitrite + Acceptor + H2O <=> Nitrate + Reduced acceptor (R00798, EC 1.7.99.-). Catalysed by nitrate reductase / nitrite oxidoreductase, alpha subunit: DHf2319_03415; nitrate reductase / nitrite oxidoreductase, beta subunit: narH (DHf2319_03420); nitrate reductase gamma subunit: narI (DHf2319_03430). Alternatively: Nitrate + Hydroquinone <=> Nitrite + Quinone + H2O (R09497, EC 1.7.5.1). Catalysed by nitrate reductase / nitrite oxidoreductase, alpha subunit: DHf2319_03415; nitrate reductase / nitrite oxidoreductase, beta subunit: narH; nitrate reductase gamma subunit: narI.
2. Nitrite <=> Ammonia. Reaction R00787 or R05712.

## Dimethylsulfoniopropionate (DMSP) degradation, demethylation pathway, DMSP => methanethiol (module M00990, partly present)
1. S,S-Dimethyl-beta-propiothetin <=> 3-(Methylthio)propanoate. Reaction R10333.
2. 3-(Methylthio)propanoate <=> 3-(Methylthio)propanoyl-CoA. ATP + 3-(Methylthio)propanoate + CoA <=> AMP + Diphosphate + 3-(Methylthio)propanoyl-CoA (R10820, EC 6.2.1.44). Catalysed by 3-(methylthio)propionyl---CoA ligase: DHf2319_03170, DHf2319_10705.
3. 3-(Methylthio)propanoyl-CoA <=> 3-(Methylthio)acryloyl-CoA. 3-(Methylthio)propanoyl-CoA + Acceptor <=> 3-(Methylthio)acryloyl-CoA + Reduced acceptor (R11130, EC 1.3.99.41). Catalysed by 3-(methylsulfanyl)propanoyl-CoA dehydrogenase: DHf2319_10715.
4. 3-(Methylthio)acryloyl-CoA <=> Methanethiol + Acetaldehyde. Reaction R10936.

## Further reactions
- Acetyl-CoA <=> Malonyl-CoA. ATP + Acetyl-CoA + HCO3- <=> ADP + Orthophosphate + Malonyl-CoA (R00742, EC 6.4.1.2). Catalysed by acetyl-CoA carboxylase, biotin carboxylase subunit: accC (DHf2319_12180); acetyl-CoA carboxylase carboxyl transferase subunit alpha: DHf2319_04600; acetyl-CoA carboxylase carboxyl transferase subunit beta: DHf2319_08985; acetyl-CoA carboxylase biotin carboxyl carrier protein: DHf2319_12185.
- 3-Hydroxypropionyl-CoA <=> Propenoyl-CoA. 3-Hydroxypropionyl-CoA <=> Propenoyl-CoA + H2O (R03045, EC 4.2.1.17). Catalysed by enoyl-CoA hydratase: DHf2319_12555.
- Propenoyl-CoA <=> Propanoyl-CoA. Propanoyl-CoA + NADP+ <=> Propenoyl-CoA + NADPH + H+ (R00919, EC 1.3.1.-). Catalysed by acrylyl-CoA reductase (NADPH): DHf2319_05215.
- Crotonoyl-CoA <=> (S)-3-Hydroxybutanoyl-CoA. (S)-3-Hydroxybutanoyl-CoA <=> Crotonoyl-CoA + H2O (R03026, EC 4.2.1.17). Catalysed by enoyl-CoA hydratase: DHf2319_12555.
- Acetoacetyl-CoA <=> Acetyl-CoA. 2 Acetyl-CoA <=> CoA + Acetoacetyl-CoA (R00238, EC 2.3.1.9). Catalysed by acetyl-CoA C-acetyltransferase: DHf2319_06465, DHf2319_07790, DHf2319_08625.
- Acetoacetyl-CoA <=> (R)-3-Hydroxybutanoyl-CoA. (R)-3-Hydroxybutanoyl-CoA + NADP+ <=> Acetoacetyl-CoA + NADPH + H+ (R01977, EC 1.1.1.36). Catalysed by acetoacetyl-CoA reductase: phbB (DHf2319_09180).
- Oxaloacetate + Acetyl-CoA <=> Citrate. Citrate + CoA <=> Acetyl-CoA + H2O + Oxaloacetate (R00351, EC 2.3.3.1, 2.3.3.5). Catalysed by citrate synthase: DHf2319_01955, DHf2319_09240; 2-methylcitrate synthase: prpC.
- Isocitrate <=> Oxalosuccinate. Isocitrate + NADP+ <=> Oxalosuccinate + NADPH + H+ (R01899, EC 1.1.1.42). Catalysed by isocitrate dehydrogenase: icd, DHf2319_12680.
- Oxalosuccinate <=> 2-Oxoglutarate. Oxalosuccinate <=> 2-Oxoglutarate + CO2 (R00268, EC 1.1.1.42). Catalysed by isocitrate dehydrogenase: icd, DHf2319_12680.
- 2-Oxoglutarate <=> L-Glutamate. L-Glutamate + NADP+ + H2O <=> 2-Oxoglutarate + Ammonia + NADPH + H+ (R00248, EC 1.4.1.13, 1.4.1.3). Catalysed by glutamate dehydrogenase (NAD(P)+): DHf2319_11430; glutamate synthase (NADPH) large chain: DHf2319_01285; glutamate synthase (NADPH) small chain: DHf2319_01290.
- 5-Oxopentanoate <=> Glutarate. 5-Oxopentanoate + NAD+ + H2O <=> Glutarate + NADH + H+ (R02401, EC 1.2.1.20). Catalysed by succinate-semialdehyde dehydrogenase / glutarate-semialdehyde dehydrogenase: DHf2319_00730, DHf2319_08185.
- Glutaryl-CoA <=> Crotonoyl-CoA. Glutaryl-CoA + Electron-transferring flavoprotein <=> Crotonoyl-CoA + Reduced electron-transferring flavoprotein + CO2 (R02488, EC 1.3.8.6). Catalysed by glutaryl-CoA dehydrogenase: DHf2319_04310.
- Acetate <=> Acetyl-CoA. ATP + Acetate + CoA <=> AMP + Diphosphate + Acetyl-CoA (R00235, EC 6.2.1.1). Catalysed by acetyl-CoA synthetase: DHf2319_08690, acs (DHf2319_08770).
- 10-Formyltetrahydrofolate <=> 5,10-Methenyltetrahydrofolate. 5,10-Methenyltetrahydrofolate + H2O <=> 10-Formyltetrahydrofolate + H+ (R01655, EC 3.5.4.9). Catalysed by methylenetetrahydrofolate dehydrogenase (NADP+) / methenyltetrahydrofolate cyclohydrolase: folD (DHf2319_06180).
- 5,10-Methenyltetrahydrofolate <=> 5,10-Methylenetetrahydrofolate. 5,10-Methylenetetrahydrofolate + NADP+ <=> 5,10-Methenyltetrahydrofolate + NADPH (R01220, EC 1.5.1.5). Catalysed by methylenetetrahydrofolate dehydrogenase (NADP+) / methenyltetrahydrofolate cyclohydrolase: folD.
- 5,10-Methylenetetrahydrofolate <=> 5-Methyltetrahydrofolate. 5-Methyltetrahydrofolate + NAD+ <=> 5,10-Methylenetetrahydrofolate + NADH + H+ (R07168, EC 1.5.1.54). Catalysed by methylenetetrahydrofolate reductase (NADH): metF (DHf2319_13015).
- Nicotinate <=> 6-Hydroxynicotinate. Nicotinate + H2O + 2 Ferricytochrome <=> 6-Hydroxynicotinate + 2 Ferrocytochrome + 2 H+ (R09473, EC 1.17.2.1). Catalysed by nicotinate dehydrogenase subunit A: DHf2319_11910; nicotinate dehydrogenase subunit B: DHf2319_11905.
- (2R)-3-Sulfolactate <=> 3-Sulfopyruvate. (2R)-3-Sulfolactate + NAD+ <=> 3-Sulfopyruvate + NADH + H+ (R07136, EC 1.1.1.37). Catalysed by malate dehydrogenase: DHf2319_09275.
- 3-Oxopropanoate <=> Acetyl-CoA. 3-Oxopropanoate + CoA + NAD+ <=> Acetyl-CoA + CO2 + NADH + H+ (R00705, EC 1.2.1.18, 1.2.1.27). Catalysed by malonate-semialdehyde dehydrogenase (acetylating) / methylmalonate-semialdehyde dehydrogenase: DHf2319_09660.
- 3-Oxopropanoate <=> Acetyl-CoA. 3-Oxopropanoate + CoA + NADP+ <=> Acetyl-CoA + CO2 + NADPH + H+ (R00706, EC 1.2.1.18). Catalysed by malonate-semialdehyde dehydrogenase (acetylating) / methylmalonate-semialdehyde dehydrogenase: DHf2319_09660.
- D-Fructose 6-phosphate <=> D-Fructose 1,6-bisphosphate. ATP + D-Fructose 6-phosphate <=> ADP + D-Fructose 1,6-bisphosphate (R00756, EC 2.7.1.11). Catalysed by 6-phosphofructokinase 2: DHf2319_05590.
- (S)-Malate <=> Pyruvate + CO2. (S)-Malate + NADP+ <=> Pyruvate + CO2 + NADPH + H+ (R00216, EC 1.1.1.40). Catalysed by malate dehydrogenase (oxaloacetate-decarboxylating)(NADP+): DHf2319_04235, DHf2319_05175, DHf2319_09235.
- Sulfate <=> Adenylyl sulfate. ATP + Sulfate <=> Diphosphate + Adenylyl sulfate (R00529, EC 2.7.7.4). Catalysed by bifunctional enzyme CysN/CysC: cysN (DHf2319_06285); sulfate adenylyltransferase subunit 2: cysD (DHf2319_06290).
- Adenylyl sulfate <=> 3'-Phosphoadenylyl sulfate. ATP + Adenylyl sulfate <=> ADP + 3'-Phosphoadenylyl sulfate (R00509, EC 2.7.1.25). Catalysed by bifunctional enzyme CysN/CysC: cysN.
- 2-Oxo-2,3-dihydrofuran-5-acetate <=> 3-Oxoadipate. 2-Oxo-2,3-dihydrofuran-5-acetate + H2O <=> 3-Oxoadipate (R02991, EC 3.1.1.24). Catalysed by 3-oxoadipate enol-lactonase: pcaD (DHf2319_02145).
- Thiosulfate <=> Sulfate. Thiosulfate + 5 H2O + 8 Ferricytochrome c <=> 2 Sulfate + 8 Ferrocytochrome c + 10 H+ (R10151). Catalysed by L-cysteine S-thiosulfotransferase: soxA (DHf2319_09405); L-cysteine S-thiosulfotransferase: soxX (DHf2319_09400); S-sulfosulfanyl-L-cysteine sulfohydrolase: soxB (DHf2319_09395); sulfane dehydrogenase subunit SoxC: soxC (DHf2319_09425); sulfur-oxidizing protein SoxY: soxY (DHf2319_09415); sulfur-oxidizing protein SoxZ: soxZ (DHf2319_09410); S-disulfanyl-L-cysteine oxidoreductase SoxD: DHf2319_09420.
- Hydrogen sulfide <=> Sulfur. Hydrogen sulfide + 2 Ferricytochrome c <=> Sulfur + 2 Ferrocytochrome c + 2 H+ (R09499, EC 1.8.2.3). Catalysed by sulfide dehydrogenase [flavocytochrome c] flavoprotein chain: DHf2319_09440.
- Acetate <=> Acetyl-CoA. ATP + Acetate + CoA <=> ADP + Acetyl-CoA + Orthophosphate (R00229, EC 6.2.1.13). Catalysed by acetate---CoA ligase (ADP-forming): DHf2319_00490, DHf2319_11220.
